# Cardiolipin Biosynthesis CL(20:2(11Z,14Z)/20:4(5Z,8Z,11Z,14Z)/18:4(6Z,9Z,12Z,15Z)/20:2(11Z,14Z)) (PW251964)

Organism: Homo sapiens
Category: Metabolic

## Summary
Cardiolipin (CL) is an important component of the inner mitochondrial membrane where it constitutes about 20% of the total lipid composition. It is essential for the optimal function of numerous enzymes that are involved in mitochondrial energy metabolism (Wikipedia). Cardiolipin biosynthesis occurs mainly in the mitochondria, but there also exists an alternative synthesis route for CDP-diacylglycerol that takes place in the endoplasmic reticulum. This second route may supplement this pathway. All membrane-localized enzymes are coloured dark green in the image. First, dihydroxyacetone phosphate (or glycerone phosphate) from glycolysis is used by the cytosolic enzyme glycerol-3-phosphate dehydrogenase [NAD(+)] to synthesize sn-glycerol 3-phosphate. Second, the mitochondrial outer membrane enzyme glycerol-3-phosphate acyltransferase esterifies an acyl-group to the sn-1 position of sn-glycerol 3-phosphate to form 1-acyl-sn-glycerol 3-phosphate (lysophosphatidic acid or LPA). Third, the enzyme 1-acyl-sn-glycerol-3-phosphate acyltransferase converts LPA into phosphatidic acid (PA or 1,2-diacyl-sn-glycerol 3-phosphate) by esterifying an acyl-group to the sn-2 position of the glycerol backbone. PA is then transferred to the inner mitochondrial membrane to continue cardiolipin synthesis. Fourth, magnesium-dependent phosphatidate cytidylyltransferase catalyzes the conversion of PA into CDP-diacylglycerol. Fifth, CDP-diacylglycerol--glycerol-3-phosphate 3-phosphatidyltransferase synthesizes phosphatidylglycerophosphate (PGP). Sixth, phosphatidylglycerophosphatase and protein-tyrosine phosphatase dephosphorylates PGP to form phosphatidylglycerol (PG). Last, cardiolipin synthase catalyzes the synthesis of cardiolipin by transferring a phosphatidyl group from a second CDP-diacylglycerol to PG. It requires a divalent metal cation cofactor.

## Reactions among these elements
1. Dihydroxyacetone phosphate + NADH => Glycerol 3-phosphate + NAD; enzyme: Glycerol-3-phosphate dehydrogenase [NAD(+)], cytoplasmic (GPD1)
2. Eicosadienoyl-CoA + Glycerol 3-phosphate => Coenzyme A + LysoPA(20:2(11Z,14Z)/0:0); enzyme: Glycerol-3-phosphate acyltransferase (GPAM)
3. LysoPA(20:2(11Z,14Z)/0:0) + Arachidonyl-CoA => Coenzyme A + PA(20:2(11Z,14Z)/20:4(5Z,8Z,11Z,14Z)); enzyme: 1-Acyl-sn-glycerol-3-phosphate acyltransferase epsilon

## Proteins
Glycerol-3-phosphate dehydrogenase [NAD(+)], cytoplasmic (GPD1, P21695); 1-Acyl-sn-glycerol-3-phosphate acyltransferase epsilon (AGPAT5, Q9NUQ2); Phosphatidate cytidylyltransferase 2 (CDS2, O95674); CDP-diacylglycerol--glycerol-3-phosphate 3-phosphatidyltransferase, mitochondrial (PGS1, Q32NB8); Phosphatidylglycerophosphatase and protein-tyrosine phosphatase 1 (PTPMT1, Q8WUK0); Cardiolipin synthase (CRLS1, Q9UJA2); Glycerol-3-phosphate acyltransferase

## Genes in the diagram
GPAM

## Metabolites
Arachidonyl-CoA; Coenzyme A; Cytidine monophosphate; Cytidine triphosphate; Dihydroxyacetone phosphate; Eicosadienoyl-CoA; Glycerol 3-phosphate; Hydrogen Ion; LysoPA(20:2(11Z,14Z)/0:0); NAD; NADH; PA(20:2(11Z,14Z)/20:4(5Z,8Z,11Z,14Z)); PG(16:0/16:0); Phosphate; Pyrophosphate; Water

## References
PMID 16678169, PMID 21173190, PMID 22409430, PMID 18238778, PMID 16460752